Pathway: Metabolic pathways - Leptosomus discolor (cuckoo roller) (part 8 of 11)
KEGG pathway ldi01100
Organism: Leptosomus discolor (cuckoo roller) (Eukaryotes > Animals > Birds > other Telluraves)
Projected from a reference pathway through KEGG orthologs, so not all of it need apply to this organism.

Further reactions:
- 1-Phosphatidyl-D-myo-inositol <=> 1-Phosphatidyl-1D-myo-inositol 4-phosphate. 1-Phosphatidyl-1D-myo-inositol 4-phosphate + H2O <=> 1-Phosphatidyl-D-myo-inositol + Orthophosphate (R11680, EC 3.1.3.-). Catalysed by phosphatidylinositol 4-phosphatase: SACM1L (104340284); phosphatidylinositol 4-phosphatase: INPP5F (104343291).
- 1-Phosphatidyl-1D-myo-inositol 4-phosphate <=> 1-Phosphatidyl-D-myo-inositol 4,5-bisphosphate. 1-Phosphatidyl-D-myo-inositol 4,5-bisphosphate + H2O <=> 1-Phosphatidyl-1D-myo-inositol 4-phosphate + Orthophosphate (R04404, EC 3.1.3.36). Catalysed by inositol polyphosphate 5-phosphatase INPP5B/F: OCRL (104354325), INPP5B (104355064); inositol polyphosphate 5-phosphatase INPP5E: INPP5E (104347233); synaptojanin: SYNJ2 (104350751), SYNJ1 (104354071).
- 1-Phosphatidyl-1D-myo-inositol 4-phosphate <=> 1-Phosphatidyl-1D-myo-inositol 3,4-bisphosphate. ATP + 1-Phosphatidyl-1D-myo-inositol 4-phosphate <=> ADP + 1-Phosphatidyl-1D-myo-inositol 3,4-bisphosphate (R05795, EC 2.7.1.154). Catalysed by phosphatidylinositol-4-phosphate 3-kinase: PIK3C2A, PIK3C2G.
- 1-Phosphatidyl-1D-myo-inositol 3,4-bisphosphate <=> 1-Phosphatidyl-1D-myo-inositol 3-phosphate. 1-Phosphatidyl-1D-myo-inositol 3,4-bisphosphate + H2O <=> 1-Phosphatidyl-1D-myo-inositol 3-phosphate + Orthophosphate (R07299, EC 3.1.3.66). Catalysed by inositol polyphosphate-4-phosphatase: INPP4A.
- (GlcN)1 (Ino-P)1 <=> 6-(alpha-D-glucosaminyl)-1D-myo-inositol. G00144 + H2O <=> 6-(alpha-D-glucosaminyl)-1D-myo-inositol + Phosphatidate (R06623, EC 3.1.4.50). Catalysed by glycosylphosphatidylinositol phospholipase D: GPLD1 (104350256).
- (GlcN)1 (Ino(acyl)-P)1 (Man)3 (EtN)1 (P)1 <=> (GlcN)1 (Ino(acyl)-P)1 (Man)4 (EtN)1 (P)1. Dolichyl phosphate D-mannose + G00149 <=> Dolichyl phosphate + G00140 (R07129, EC 2.4.1.-). Catalysed by GPI mannosyltransferase 4: PIGZ (104340512).
- (GlcN)1 (Ino(acyl)-P)1 (Man)4 (EtN)1 (P)1 <=> (GlcN)1 (Ino(acyl)-P)1 (Man)4 (EtN)2 (P)2. Phosphatidylethanolamine + G00140 <=> 1,2-Diacyl-sn-glycerol + G00141 (R05923, EC 2.7.-.-). Catalysed by GPI ethanolamine phosphate transferase 2/3 subunit F: PIGF; GPI ethanolamine phosphate transferase 3 subunit O: PIGO.
- (GlcN)1 (Ino(acyl)-P)1 (Man)4 (EtN)2 (P)2 <=> (GlcN)1 (Ino(acyl)-P)1 (Man)4 (EtN)3 (P)3. Phosphatidylethanolamine + G00141 <=> 1,2-Diacyl-sn-glycerol + G00151 (R05924, EC 2.7.-.-). Catalysed by GPI ethanolamine phosphate transferase 2/3 subunit F: PIGF; ethanolamine phosphate transferase 2 subunit G: PIGG.
- 2-Polyprenyl-6-methoxyphenol <=> 2-Polyprenyl-6-methoxy-1,4-benzoquinone. 2-Polyprenyl-6-methoxyphenol + Oxygen <=> 2-Polyprenyl-6-methoxy-1,4-benzoquinone + H2O (R08773, EC 1.14.13.-). Catalysed by 4-hydroxy-3-polyprenylbenzoate 5-hydroxylase / 2-methoxy-6-polyprenylphenol 4-hydroxylase: COQ6.
- 2-Polyprenyl-3-methyl-6-methoxy-1,4-benzoquinone <=> 2-Polyprenyl-3-methyl-5-hydroxy-6-methoxy-1,4-benzoquinone. 2-Polyprenyl-3-methyl-6-methoxy-1,4-benzoquinone + Reduced acceptor + Oxygen <=> 2-Polyprenyl-3-methyl-5-hydroxy-6-methoxy-1,4-benzoquinone + Acceptor + H2O (R08775, EC 1.14.13.-). Catalysed by 3-demethoxyubiquinol 3-hydroxylase: COQ7.
- UDP-glucose <=> D-Glucose 1-phosphate. UDP-glucose + H2O <=> UMP + D-Glucose 1-phosphate (R00287, EC 3.6.1.9). Catalysed by ectonucleotide pyrophosphatase/phosphodiesterase family member 1/3: ENPP3, ENPP1.
- Sucrose <=> D-Glucose + D-Fructose. Sucrose + H2O <=> D-Fructose + D-Glucose (R00801, EC 3.2.1.20). Catalysed by alpha-glucosidase: 104347134; lysosomal alpha-glucosidase: 104343242; neutral alpha-glucosidase C: GANC (104348600).
- D-Glucose 1-phosphate <=> alpha-D-Glucose 1,6-bisphosphate. 3-Phospho-D-glyceroyl phosphate + D-Glucose 1-phosphate <=> 3-Phospho-D-glycerate + alpha-D-Glucose 1,6-bisphosphate (R01660, EC 2.7.1.106). Catalysed by glucose-1,6-bisphosphate synthase: PGM2L1 (104348053).
- UDP-glucuronate <=> D-Glucuronate. UDP-glucuronate + H2O <=> UDP + D-Glucuronate (R08615, EC 2.4.1.17). Catalysed by glucuronosyltransferase: UGT2A2, 104345904, 104345905, 104347211, 104347214, 104352703.
- D-Glucuronolactone <=> D-Glucarate. D-Glucuronolactone + NAD+ + 2 H2O <=> D-Glucarate + NADH + H+ (R02957, EC 1.2.1.3). Catalysed by aldehyde dehydrogenase (NAD+): ALDH2, ALDH3A2; aldehyde dehydrogenase family 9 member A1: ALDH9A1; aldehyde dehydrogenase family 7 member A1: ALDH7A1.
- L-Arabitol <=> L-Arabinose. L-Arabitol + NAD+ <=> L-Arabinose + NADH + H+ (R01758, EC 1.1.1.21). Catalysed by aldehyde reductase: 104340006, 104348355, 104348362, 104353828, 104354725.
- L-Arabitol <=> L-Arabinose. L-Arabitol + NADP+ <=> L-Arabinose + NADPH + H+ (R01759, EC 1.1.1.21). Catalysed by aldehyde reductase: 104340006, 104348355, 104348362, 104353828, 104354725.
- (GlcNAc)3 (Man)3 (Asn)1 <=> (GlcNAc)3 (LFuc)1 (Man)3 (Asn)1. GDP-L-fucose + G00014 <=> GDP + G10770 (R09319, EC 2.4.1.68). Catalysed by glycoprotein 6-alpha-L-fucosyltransferase: FUT8.
- (Gal)1 (GlcNAc)3 (LFuc)1 (Man)3 (Asn)1 <=> (Gal)1 (GlcNAc)2 (LFuc)1 (Man)3 (Asn)1. G13057 + H2O <=> N-Acetyl-D-glucosamine + G13058 (R09323, EC 3.2.1.52). Catalysed by hexosaminidase: HEXD (104340247), 104350302.
- Indole-3-acetaldehyde <=> Indole-3-acetate. Indole-3-acetaldehyde + NAD+ + H2O <=> Indole-3-acetate + NADH + H+ (R02678, EC 1.2.1.3). Catalysed by aldehyde dehydrogenase (NAD+): ALDH2, ALDH3A2; aldehyde dehydrogenase family 9 member A1: ALDH9A1; aldehyde dehydrogenase family 7 member A1: ALDH7A1.
- L-Tryptophan <=> Indolepyruvate. L-Tryptophan + H2O + Oxygen <=> Indolepyruvate + Ammonia + Hydrogen peroxide (R00677, EC 1.4.3.2). Catalysed by L-amino-acid oxidase: IL4I1.
- L-Formylkynurenine <=> Formylanthranilate. L-Formylkynurenine + H2O <=> Formylanthranilate + L-Alanine (R03936, EC 3.7.1.3). Catalysed by kynureninase: KYNU.
- Anthranilate <=> L-Kynurenine. L-Kynurenine + H2O <=> Anthranilate + L-Alanine (R00987, EC 3.7.1.3). Catalysed by kynureninase: KYNU.
- L-Kynurenine <=> 4-(2-Aminophenyl)-2,4-dioxobutanoate. L-Kynurenine + 2-Oxoglutarate <=> 4-(2-Aminophenyl)-2,4-dioxobutanoate + L-Glutamate (R01956, EC 2.6.1.7). Catalysed by kynurenine---oxoglutarate transaminase / cysteine-S-conjugate beta-lyase / glutamine---phenylpyruvate transaminase: KYAT3, KYAT1; kynurenine/2-aminoadipate aminotransferase: AADAT.
- 3-Hydroxyanthranilate <=> Cinnavalininate. 2 3-Hydroxyanthranilate + 4 Oxygen <=> Cinnavalininate + 2 Superoxide + 2 Hydrogen peroxide + 2 H+ (R02670, EC 1.11.1.6). Catalysed by catalase: CAT.
- Nicotinate D-ribonucleotide <=> Nicotinate. Nicotinate D-ribonucleotide + Diphosphate + ADP + Orthophosphate <=> Nicotinate + 5-Phospho-alpha-D-ribose 1-diphosphate + ATP + H2O + H+ (R01724, EC 6.3.4.21). Catalysed by nicotinate phosphoribosyltransferase: NAPRT (104345541).
- 1-Methylnicotinamide <=> N1-Methyl-4-pyridone-5-carboxamide. 1-Methylnicotinamide + Oxygen + H2O <=> N1-Methyl-4-pyridone-5-carboxamide + Hydrogen peroxide + H+ (R04085, EC 1.2.3.1). Catalysed by aldehyde oxidase: AOX1.
- 1-Methylnicotinamide <=> N1-Methyl-2-pyridone-5-carboxamide. 1-Methylnicotinamide + Oxygen + H2O <=> N1-Methyl-2-pyridone-5-carboxamide + Hydrogen peroxide + H+ (R08408, EC 1.2.3.1). Catalysed by aldehyde oxidase: AOX1.
- Nicotinate D-ribonucleotide <=> Deamino-NAD+. Deamino-NAD+ + H2O <=> AMP + Nicotinate D-ribonucleotide (R03004, EC 3.6.1.22, 3.6.1.9). Catalysed by ectonucleotide pyrophosphatase/phosphodiesterase family member 1/3: ENPP3, ENPP1; NAD+ diphosphatase: NUDT12 (104345056), NUDT13 (104352061).
- Nicotinate D-ribonucleotide <=> Nicotinate D-ribonucleoside. Nicotinate D-ribonucleotide + H2O <=> Nicotinate D-ribonucleoside + Orthophosphate (R03346, EC 3.1.3.5). Catalysed by 5'-nucleotidase: NT5C, NT5C1A, 104345579, NT5M, NT5C1B, NT5C2; 5'-nucleotidase: NT5E.
- Nicotinate D-ribonucleoside <=> Nicotinate. Nicotinate D-ribonucleoside + Orthophosphate <=> Nicotinate + alpha-D-Ribose 1-phosphate + H+ (R02295, EC 2.4.2.1). Catalysed by purine-nucleoside phosphorylase: PNP.
- Nicotinate D-ribonucleotide <=> Nicotinate D-ribonucleoside. Nicotinate D-ribonucleotide + ADP <=> Nicotinate D-ribonucleoside + ATP (R03347, EC 2.7.1.173). Catalysed by nicotinamide/nicotinate riboside kinase: 104341205, NMRK1 (104341357), NMRK2 (104349580).
- NAD+ <=> Nicotinamide. NAD+ + H2O <=> Nicotinamide + ADP-ribose (R00102, EC 3.2.2.6). Catalysed by ADP-ribosyl cyclase 1: CD38 (104340997); ADP-ribosyl cyclase 2: BST1 (104353367); NAD(+) hydrolase SARM1: SARM1 (104348534).
- NAD+ <=> NADP+. ATP + NAD+ <=> ADP + NADP+ (R00104, EC 2.7.1.23). Catalysed by NAD+ kinase: NADK (104346959), NADK2 (104354837).
- NAD+ <=> Nicotinamide. NAD+ + Histone N6-acetyl-L-lysine + H2O <=> Nicotinamide + Histone-L-lysine + O-Acetyl-ADP-ribose + H+ (R10633, EC 2.3.1.286). Catalysed by NAD-dependent protein deacetylase sirtuin 1: SIRT1 (104346099); NAD-dependent protein deacetylase sirtuin 3: SIRT3 (104345363); NAD-dependent protein deacetylase/lipoamidase sirtuin 4: SIRT4 (104353947); NAD-dependent protein deacetylase sirtuin 5: SIRT5 (104347117); NAD-dependent protein deacetylase sirtuin 6: SIRT6 (104341634); NAD-dependent protein deacetylase sirtuin 7: SIRT7 (104349967).
- NAD+ <=> Nicotinamide. NAD+ + Protein N6-acetyl-L-lysine + H2O <=> Nicotinamide + Protein lysine + O-Acetyl-ADP-ribose + H+ (R10634, EC 2.3.1.286). Catalysed by NAD-dependent protein deacetylase sirtuin 1: SIRT1; NAD-dependent protein deacetylase sirtuin 3: SIRT3; NAD-dependent protein deacetylase/lipoamidase sirtuin 4: SIRT4; NAD-dependent protein deacetylase sirtuin 5: SIRT5; NAD-dependent protein deacetylase sirtuin 6: SIRT6; NAD-dependent protein deacetylase sirtuin 7: SIRT7.
- NAD+ <=> NADP+. NADPH + NAD+ + H+ <=> NADP+ + NADH + H+ (R13176, EC 7.1.1.1). Catalysed by proton-translocating NAD(P)+ transhydrogenase: NNT (104343015).
- dGDP <=> dGTP. dGTP + Pyruvate <=> dGDP + Phosphoenolpyruvate (R01858, EC 2.7.1.40). Catalysed by pyruvate kinase: PKM.
- dGDP <=> dGMP. ATP + dGMP <=> ADP + dGDP (R02090, EC 2.7.4.8). Catalysed by guanylate kinase: GUK1.
- dCDP <=> dCMP. ATP + dCMP <=> ADP + dCDP (R01665, EC 2.7.4.14). Catalysed by UMP-CMP kinase: CMPK1.
- Links Enzyme N6-(lipoyl)lysine + 4-Methyl-2-oxopentanoate and [Dihydrolipoyllysine-residue (2-methylpropanoyl)transferase] S-(3-methylbutanoyl)dihydrolipoyllysine. 4-Methyl-2-oxopentanoate + Enzyme N6-(lipoyl)lysine <=> [Dihydrolipoyllysine-residue (2-methylpropanoyl)transferase] S-(3-methylbutanoyl)dihydrolipoyllysine + CO2 (R01702, EC 1.2.4.4). Catalysed by 2-oxoisovalerate dehydrogenase E1 component subunit beta: BCKDHB.
- L-Arginine <=> N(omega)-Hydroxyarginine. L-Arginine + Oxygen + NADPH + H+ <=> N(omega)-Hydroxyarginine + NADP+ + H2O (R00558, EC 1.14.13.39). Catalysed by nitric-oxide synthase, brain: NOS1 (104350797); nitric-oxide synthase, inducible: NOS2 (104345493).
- N(omega)-Hydroxyarginine <=> Nitric oxide. NADPH + 2 N(omega)-Hydroxyarginine + 2 Oxygen + H+ <=> NADP+ + 2 Nitric oxide + 2 L-Citrulline + 2 H2O (R00111, EC 1.14.13.39). Catalysed by nitric-oxide synthase, brain: NOS1; nitric-oxide synthase, inducible: NOS2.
- 4-Guanidinobutanoate <=> 4-Aminobutanoate. L-Arginine + 4-Aminobutanoate <=> L-Ornithine + 4-Guanidinobutanoate (R01989, EC 2.1.4.1). Catalysed by glycine amidinotransferase: GATM.
- 4-Aminobutanoate <=> Homocarnosine. Homocarnosine + H2O <=> 4-Aminobutanoate + L-Histidine (R01992, EC 3.4.13.18, 3.4.13.20). Catalysed by beta-Ala-His dipeptidase: CNDP1; cytosolic nonspecific dipeptidase: CNDP2.
- 4-Guanidinobutanoate <=> 4-Aminobutanoate. 4-Guanidinobutanoate + H2O <=> 4-Aminobutanoate + Urea (R01990, EC 3.5.3.7). Catalysed by taurocyamine/4-guanidinobutanoate/3-guanidinopropanoate hydrolase: AGMAT (104352038).
- D-Arginine <=> 5-Guanidino-2-oxopentanoate. D-Arginine + H2O + Oxygen <=> 5-Guanidino-2-oxopentanoate + Ammonia + Hydrogen peroxide (R02923, EC 1.4.3.3). Catalysed by D-amino-acid oxidase: DAO.
- L-Citrulline <=> L-Arginine. 2 L-Arginine + 4 Oxygen + 3 NADPH + 3 H+ <=> 2 Nitric oxide + 2 L-Citrulline + 3 NADP+ + 4 H2O (R00557, EC 1.14.13.39). Catalysed by nitric-oxide synthase, brain: NOS1; nitric-oxide synthase, inducible: NOS2.
- Pyridoxamine phosphate <=> Pyridoxamine. ATP + Pyridoxamine <=> ADP + Pyridoxamine phosphate (R02493, EC 2.7.1.35). Catalysed by pyridoxine kinase: PDXK.
- Pyridoxamine phosphate <=> Pyridoxamine. Pyridoxamine + Orthophosphate <=> Pyridoxamine phosphate + H2O (R02494, EC 3.1.3.74). Catalysed by pyridoxal phosphate phosphatase PHOSPHO2: PHOSPHO2.
- D-Gluconic acid <=> D-Glucono-1,5-lactone. D-Glucono-1,5-lactone + H2O <=> D-Gluconic acid (R01519, EC 3.1.1.17). Catalysed by gluconolactonase: 104341326, 104341394.
- D-Gluconic acid <=> 6-Phospho-D-gluconate. ATP + D-Gluconic acid <=> ADP + 6-Phospho-D-gluconate (R01737, EC 2.7.1.12). Catalysed by gluconokinase: IDNK (104342781).
- Tryptamine <=> Indole-3-acetaldehyde. Tryptamine + H2O + Oxygen <=> Indole-3-acetaldehyde + Ammonia + Hydrogen peroxide (R02173, EC 1.4.3.4). Catalysed by monoamine oxidase: MAOB, 104354788.
- Pregnenolone <=> 3beta-Hydroxypregn-5-en-20-one sulfate. Pregnenolone + Sulfate <=> 3beta-Hydroxypregn-5-en-20-one sulfate + H2O (R08942, EC 3.1.6.2). Catalysed by steryl-sulfatase: STS.
- Pregnenolone <=> 3beta-Hydroxypregn-5-en-20-one sulfate. Pregnenolone + 3'-Phosphoadenylyl sulfate <=> 3beta-Hydroxypregn-5-en-20-one sulfate + Adenosine 3',5'-bisphosphate (R08978, EC 2.8.2.2). Catalysed by alcohol sulfotransferase: SULT2B1.
- 17alpha-Hydroxyprogesterone <=> Androstenedione. 17alpha-Hydroxyprogesterone + [Reduced NADPH---hemoprotein reductase] + Oxygen <=> Androstenedione + Acetate + [Oxidized NADPH---hemoprotein reductase] + H2O (R08518, EC 1.14.14.32). Catalysed by steroid 17alpha-monooxygenase / 17alpha-hydroxyprogesterone deacetylase: CYP17A1.
- 11beta-Hydroxyandrost-4-ene-3,17-dione <=> Adrenosterone. 11beta-Hydroxyandrost-4-ene-3,17-dione + NADP+ <=> Adrenosterone + NADPH + H+ (R04758, EC 1.1.1.146). Catalysed by corticosteroid 11-beta-dehydrogenase isozyme 1: HSD11B1L, HSD11B1, 104350353.
- Androstenedione <=> 5alpha-Androstane-3,17-dione. 5alpha-Androstane-3,17-dione + NADP+ <=> Androstenedione + NADPH + H+ (R10242, EC 1.3.1.22). Catalysed by 3-oxo-5-alpha-steroid 4-dehydrogenase 1: SRD5A1; 3-oxo-5-alpha-steroid 4-dehydrogenase 2: SRD5A2; 3-oxo-5-alpha-steroid 4-dehydrogenase 3 / polyprenol reductase: SRD5A3.
- 5alpha-Androstane-3,17-dione <=> Dihydrotestosterone. 5alpha-Androstane-3,17-dione + NADPH + H+ <=> Dihydrotestosterone + NADP+ (R13220, EC 1.1.1.64). Catalysed by testosterone 17beta-dehydrogenase (NADP+): HSD17B3.
- Androsterone <=> 5alpha-Androstane-3,17-dione. Androsterone + NAD+ <=> 5alpha-Androstane-3,17-dione + NADH + H+ (R02476, EC 1.1.1.-). Catalysed by retinol dehydrogenase / 3alpha-hydroxysteroid dehydrogenase: DHRS9.
- Androsterone <=> Androsterone glucuronide. Androsterone + UDP-glucuronate <=> Androsterone glucuronide + UDP (R02478, EC 2.4.1.17). Catalysed by glucuronosyltransferase: UGT2A2, 104345904, 104345905, 104347211, 104347214, 104352703.
- Progesterone <=> 5beta-Pregnane-3,20-dione. 5beta-Pregnane-3,20-dione + Acceptor <=> Progesterone + Reduced acceptor (R02215, EC 1.3.99.6). Catalysed by 3-oxo-5-beta-steroid 4-dehydrogenase: AKR1D1.
- Progesterone <=> 5beta-Pregnane-3,20-dione. Progesterone + NADPH + H+ <=> 5beta-Pregnane-3,20-dione + NADP+ (R02219, EC 1.3.1.3). Catalysed by 3-oxo-5-beta-steroid 4-dehydrogenase: AKR1D1.
- Dehydroepiandrosterone <=> Dehydroepiandrosterone sulfate. Dehydroepiandrosterone sulfate + H2O <=> Dehydroepiandrosterone + Sulfate (R03404, EC 3.1.6.2). Catalysed by steryl-sulfatase: STS.
- Dehydroepiandrosterone <=> Dehydroepiandrosterone sulfate. 3'-Phosphoadenylyl sulfate + Dehydroepiandrosterone <=> Adenosine 3',5'-bisphosphate + Dehydroepiandrosterone sulfate (R03405, EC 2.8.2.2). Catalysed by alcohol sulfotransferase: SULT2B1.
- Estrone <=> Estradiol-17beta. Estradiol-17beta + NAD+ <=> Estrone + NADH + H+ (R02352, EC 1.1.1.62). Catalysed by 17beta-estradiol 17-dehydrogenase / very-long-chain 3-oxoacyl-CoA reductase: HSD17B12 (104355071); 17beta-estradiol 17-dehydrogenase / 3alpha(17beta)-hydroxysteroid dehydrogenase (NAD+): HSD17B2; 17beta-estradiol 17-dehydrogenase / 3beta-hydroxysteroid 3-dehydrogenase: HSD17B7.
- Estradiol-17beta <=> 19-Oxotestosterone. 19-Oxotestosterone + Oxygen + [Reduced NADPH---hemoprotein reductase] <=> Estradiol-17beta + Formate + [Oxidized NADPH---hemoprotein reductase] + H2O (R03087, EC 1.14.14.14). Catalysed by aromatase: CYP19A1.
- 19-Oxotestosterone <=> 19-Hydroxytestosterone. 19-Hydroxytestosterone + [Reduced NADPH---hemoprotein reductase] + Oxygen <=> 19-Oxotestosterone + [Oxidized NADPH---hemoprotein reductase] + 2 H2O (R04761, EC 1.14.14.14). Catalysed by aromatase: CYP19A1.
- 19-Hydroxytestosterone <=> Testosterone. Testosterone + [Reduced NADPH---hemoprotein reductase] + Oxygen <=> 19-Hydroxytestosterone + [Oxidized NADPH---hemoprotein reductase] + H2O (R02501, EC 1.14.14.14). Catalysed by aromatase: CYP19A1.
- Testosterone <=> Androstenediol. Testosterone + H+ + NADH <=> Androstenediol + NAD+ (R02499, EC 1.1.1.145, 5.3.3.1). Catalysed by 3beta-hydroxy-Delta5-steroid dehydrogenase / steroid Delta-isomerase: 104351289.
- Estriol <=> 16alpha-Hydroxyestrone. Estriol + NAD+ <=> 16alpha-Hydroxyestrone + NADH + H+ (R04681, EC 1.1.1.62). Catalysed by 17beta-estradiol 17-dehydrogenase / very-long-chain 3-oxoacyl-CoA reductase: HSD17B12; 17beta-estradiol 17-dehydrogenase / 3alpha(17beta)-hydroxysteroid dehydrogenase (NAD+): HSD17B2; 17beta-estradiol 17-dehydrogenase / 3beta-hydroxysteroid 3-dehydrogenase: HSD17B7.
- Estriol <=> 16alpha-Hydroxyestrone. Estriol + NADP+ <=> 16alpha-Hydroxyestrone + NADPH + H+ (R04682, EC 1.1.1.62). Catalysed by 17beta-estradiol 17-dehydrogenase / very-long-chain 3-oxoacyl-CoA reductase: HSD17B12; 17beta-estradiol 17-dehydrogenase / 3alpha(17beta)-hydroxysteroid dehydrogenase (NAD+): HSD17B2; 17beta-estradiol 17-dehydrogenase / 3beta-hydroxysteroid 3-dehydrogenase: HSD17B7.
- Estrone <=> Estradiol-17beta. Estradiol-17beta + NADP+ <=> Estrone + NADPH + H+ (R02353, EC 1.1.1.62). Catalysed by 17beta-estradiol 17-dehydrogenase / very-long-chain 3-oxoacyl-CoA reductase: HSD17B12; 17beta-estradiol 17-dehydrogenase / 3alpha(17beta)-hydroxysteroid dehydrogenase (NAD+): HSD17B2; 17beta-estradiol 17-dehydrogenase / 3beta-hydroxysteroid 3-dehydrogenase: HSD17B7.
- Estrone <=> 16alpha-Hydroxyestrone. Estrone + H+ + Oxygen + NADPH <=> 16alpha-Hydroxyestrone + NADP+ + H2O (R02356, EC 1.14.14.1). Catalysed by cytochrome P450 family 3 subfamily A: 104355107, 104355108.
- Thymidine <=> dTMP. ATP + Thymidine <=> ADP + dTMP (R01567, EC 2.7.1.21). Catalysed by thymidine kinase: TK1 (104340319), TK2 (104341868).
- dTMP <=> dTDP. dTDP + H2O <=> dTMP + Orthophosphate (R02092, EC 3.6.1.5). Catalysed by apyrase: ENTPD1, ENTPD8, ENTPD3.
- dTDP <=> dTTP. dTTP + H2O <=> dTDP + Orthophosphate (R02095, EC 3.6.1.5). Catalysed by apyrase: ENTPD1, ENTPD8, ENTPD3.
- dTTP <=> dTMP. dTTP + H2O <=> dTMP + Diphosphate (R11323, EC 3.6.1.9, 3.6.1.-). Catalysed by ectonucleotide pyrophosphatase/phosphodiesterase family member 1/3: ENPP3, ENPP1; putative bifunctional nucleoside triphosphate pyrophosphatase / methyltransferase: ASMTL.
- Thymidine <=> dTMP. dTMP + H2O <=> Thymidine + Orthophosphate (R01569, EC 3.1.3.5, 3.1.3.89). Catalysed by 5'-nucleotidase: NT5C, NT5C1A, 104345579, NT5M, NT5C1B, NT5C2; 5'-deoxynucleotidase: HDDC2; 5'-nucleotidase: NT5E.
- iGb3-Cer + UDP-N-acetyl-D-galactosamine <=> iGb4-Cer. UDP-N-acetyl-D-galactosamine + iGb3-Cer <=> UDP + iGb4-Cer (R11321, EC 2.4.1.79). Catalysed by galactosylgalactosylglucosylceramide beta-D-acetylgalactosaminyltransferase: B3GALNT1.
- iGb4-Cer + UDP-N-acetyl-D-galactosamine <=> (Gal)2 (GalNAc)2 (Glc)1 (Cer)1. UDP-N-acetyl-D-galactosamine + iGb4-Cer <=> UDP + G02977 (R11322, EC 2.4.1.88). Catalysed by globoside alpha-N-acetylgalactosaminyltransferase: GBGT1 (104348261).
- Thomsen-Friedenreich antigen <=> Sialyl T antigen. CMP-N-acetylneuraminate + Thomsen-Friedenreich antigen <=> CMP + Sialyl T antigen (R05913, EC 2.4.3.4). Catalysed by beta-galactoside alpha-2,3-sialyltransferase (sialyltransferase 4A): ST3GAL1 (104354157); beta-galactoside alpha-2,3-sialyltransferase (sialyltransferase 4B): ST3GAL2 (104346395).
- Sialyl T antigen <=> (Gal)1 (GalNAc)1 (Neu5Ac)2 (Ser/Thr)1. CMP-N-acetylneuraminate + Sialyl T antigen <=> CMP + G00027 (R05914, EC 2.4.3.3, 2.4.3.7). Catalysed by N-acetylgalactosaminide alpha-2,6-sialyltransferase (sialyltransferase 7C): ST6GALNAC3 (104349887); N-acetylgalactosaminide alpha-2,6-sialyltransferase (sialyltransferase 7D): ST6GALNAC4 (104343902); alpha-N-acetylgalactosaminide alpha-2,6-sialyltransferase (sialyltransferase 7A): ST6GALNAC1 (104350841); alpha-N-acetylgalactosaminide alpha-2,6-sialyltransferase (sialyltransferase 7B): ST6GALNAC2 (104354314).
- (GalNAc)1 (GlcNAc)1 (Ser/Thr)1 <=> (Gal)1 (GalNAc)1 (GlcNAc)1 (Ser/Thr)1. UDP-D-galactose + G00031 <=> UDP + G00032 (R07628, EC 2.4.1.-). Catalysed by beta-1,4-galactosyltransferase 5: B4GALT5.
- Biotin <=> Biotinyl-5'-AMP. ATP + Biotin <=> Diphosphate + Biotinyl-5'-AMP (R01074, EC 6.3.4.10, 6.3.4.11, 6.3.4.15, 6.3.4.9). Catalysed by biotin---protein ligase: HLCS (104354894).
- Biotinyl-5'-AMP <=> Holo-[carboxylase]. Biotinyl-5'-AMP + Apo-[carboxylase] <=> AMP + Holo-[carboxylase] (R05145, EC 6.3.4.10, 6.3.4.11, 6.3.4.15, 6.3.4.9). Catalysed by biotin---protein ligase: HLCS.
- HCO3- <=> CO2. HCO3- + H+ <=> CO2 + H2O (R10092, EC 4.2.1.1). Catalysed by carbonic anhydrase: 104340623, CA5A (104341097), CA7 (104341130), 104341419, CA6 (104342443), 104342938, 104343918, CA12 (104347150), CA8 (104347228), 104347528, 104351970; carbonic anhydrase 2: 104352502; carbonic anhydrase 4: CA4 (104353915).
- Starch <=> Dextrin. Starch <=> Dextrin + Maltose (R02112, EC 3.2.1.1). Catalysed by alpha-amylase: 104340035, 104350395.
- Maltodextrin <=> Maltose. Maltodextrin + H2O <=> Maltose (R11262, EC 3.2.1.1). Catalysed by alpha-amylase: 104340035, 104350395.
- Maltose <=> D-Glucose. Maltose + H2O <=> 2 D-Glucose (R00028, EC 3.2.1.20). Catalysed by alpha-glucosidase: 104347134; lysosomal alpha-glucosidase: 104343242; neutral alpha-glucosidase C: GANC.
- S-Adenosyl-L-homocysteine <=> S-Adenosyl-L-methionine. S-Adenosyl-L-methionine + Glycine <=> S-Adenosyl-L-homocysteine + Sarcosine (R00367, EC 2.1.1.20). Catalysed by glycine N-methyltransferase: GNMT (104349264).
- 6-Pyruvoyltetrahydropterin <=> 6-Lactoyl-5,6,7,8-tetrahydropterin. 6-Lactoyl-5,6,7,8-tetrahydropterin + NADP+ <=> 6-Pyruvoyltetrahydropterin + NADPH + H+ (R04285, EC 1.1.1.184, 1.1.1.21). Catalysed by aldehyde reductase: 104340006, 104348355, 104348362, 104353828, 104354725; carbonyl reductase 1: 104340552.
- Tetrahydrobiopterin <=> Dihydrobiopterin. Dihydrobiopterin + NADH + H+ <=> Tetrahydrobiopterin + NAD+ (R01793, EC 1.5.1.34). Catalysed by dihydropteridine reductase: QDPR (104354965).
- 7,8-Dihydrobiopterin <=> Sepiapterin. 7,8-Dihydrobiopterin + NADP+ <=> Sepiapterin + NADPH + H+ (R02975, EC 1.1.1.184). Catalysed by carbonyl reductase 1: 104340552.
- Tetrahydrobiopterin <=> Dihydrobiopterin. Dihydrobiopterin + NADPH + H+ <=> Tetrahydrobiopterin + NADP+ (R01794, EC 1.5.1.34). Catalysed by dihydropteridine reductase: QDPR.
- Tetrahydrobiopterin <=> 4a-Hydroxytetrahydrobiopterin. L-Phenylalanine + Tetrahydrobiopterin + Oxygen <=> L-Tyrosine + 4a-Hydroxytetrahydrobiopterin (R07211, EC 1.14.16.1). Catalysed by phenylalanine-4-hydroxylase: PAH.
- 4a-Hydroxytetrahydrobiopterin <=> Dihydrobiopterin. 4a-Hydroxytetrahydrobiopterin <=> Dihydrobiopterin + H2O (R04734, EC 4.2.1.96). Catalysed by 4a-hydroxytetrahydrobiopterin dehydratase: PCBD1 (104342715), PCBD2 (104343438).
- Tetrahydrobiopterin <=> 4a-Hydroxytetrahydrobiopterin. L-Tyrosine + Tetrahydrobiopterin + Oxygen <=> 3,4-Dihydroxy-L-phenylalanine + 4a-Hydroxytetrahydrobiopterin (R07212, EC 1.14.16.2). Catalysed by tyrosine 3-monooxygenase: TH, 104352213.
- Tetrahydrobiopterin <=> 4a-Hydroxytetrahydrobiopterin. L-Tryptophan + Tetrahydrobiopterin + Oxygen <=> 5-Hydroxy-L-tryptophan + 4a-Hydroxytetrahydrobiopterin (R07213, EC 1.14.16.4). Catalysed by tryptophan 5-monooxygenase: TPH1, TPH2.
- Tetrahydrobiopterin <=> 6-(1'-Hydroxy-2'-oxopropyl)-tetrahydropterin. Tetrahydrobiopterin + NADP+ <=> 6-(1'-Hydroxy-2'-oxopropyl)-tetrahydropterin + NADPH + H+ (R11764, EC 1.1.1.21). Catalysed by aldehyde reductase: 104340006, 104348355, 104348362, 104353828, 104354725.
- Tetrahydrobiopterin <=> 7,8-Dihydrobiopterin. Tetrahydrobiopterin + NADP+ <=> 7,8-Dihydrobiopterin + NADPH + H+ (R11765, EC 1.5.1.3). Catalysed by dihydrofolate reductase: DHFR.
- N-Acetylneuraminate <=> N-Acetyl-D-mannosamine. N-Acetylneuraminate <=> N-Acetyl-D-mannosamine + Pyruvate (R01811, EC 4.1.3.3). Catalysed by N-acetylneuraminate lyase: NPL (104340275).
- Tyramine <=> 4-Hydroxyphenylacetaldehyde. Tyramine + H2O + Oxygen <=> 4-Hydroxyphenylacetaldehyde + Ammonia + Hydrogen peroxide (R02382, EC 1.4.3.21, 1.4.3.4). Catalysed by monoamine oxidase: MAOB, 104354788; primary-amine oxidase: 104352708.
- Very-long-chain acyl-CoA <=> Very-long-chain trans-2,3-dehydroacyl-CoA. Very-long-chain acyl-CoA + NADP+ <=> Very-long-chain trans-2,3-dehydroacyl-CoA + NADPH + H+ (R10828, EC 1.3.1.93). Catalysed by very-long-chain enoyl-CoA reductase: TECR (104344721).
- 1,3-Diaminopropane <=> 3-Aminopropanal. 1,3-Diaminopropane + Oxygen + H2O <=> 3-Aminopropanal + Ammonia + Hydrogen peroxide (R03139, EC 1.4.3.21). Catalysed by primary-amine oxidase: 104352708.
- Sphinganine 1-phosphate <=> Ethanolamine phosphate. Sphinganine 1-phosphate <=> Ethanolamine phosphate + Hexadecanal (R02464, EC 4.1.2.27). Catalysed by sphinganine-1-phosphate aldolase: SGPL1.
- Ethanolamine phosphate <=> Acetaldehyde. Ethanolamine phosphate + H2O <=> Acetaldehyde + Ammonia + Orthophosphate (R00748, EC 4.2.3.2). Catalysed by ethanolamine-phosphate phospho-lyase: ETNPPL (104339834).
- Sphinganine <=> Dihydroceramide. Dihydroceramide + H2O <=> Fatty acid + Sphinganine (R06518, EC 3.5.1.23). Catalysed by dihydroceramidase: ACER3 (104342686); acid ceramidase: ASAH1; neutral ceramidase: ASAH2.
- Sphinganine <=> Sphinganine 1-phosphate. Sphinganine 1-phosphate + H2O <=> Sphinganine + Orthophosphate (R06520, EC 3.1.3.4). Catalysed by phospholipid phosphatase: PLPP2, PLPP1, PLPP3; sphingosine-1-phosphate phosphatase 1: SGPP1 (104340479); sphingosine-1-phosphate phosphotase 2: SGPP2 (104349562).
- Phytosphingosine <=> Phytoceramide. Phytoceramide + H2O <=> Fatty acid + Phytosphingosine (R06528, EC 3.5.1.23). Catalysed by acid ceramidase: ASAH1; neutral ceramidase: ASAH2.
- N-Acylsphingosine <=> Ceramide 1-phosphate. ATP + N-Acylsphingosine <=> ADP + Ceramide 1-phosphate (R01495, EC 2.7.1.138). Catalysed by ceramide kinase: CERK (104343387).
- N-Acylsphingosine <=> Sphingosine. Acyl-CoA + Sphingosine <=> CoA + N-Acylsphingosine (R01496, EC 2.3.1.291, 2.3.1.297, 2.3.1.298, 2.3.1.299). Catalysed by sphingoid base N-stearoyltransferase: CERS1; sphingoid base N-palmitoyltransferase: CERS5, CERS6; very-long-chain ceramide synthase: 104344419; very-long-chain ceramide synthase / ultra-long-chain ceramide synthase: CERS3.
- Sphingosine <=> Psychosine. UDP-alpha-D-galactose + Sphingosine <=> UDP + Psychosine (R01928, EC 2.4.1.47). Catalysed by ceramide galactosyltransferase: 104351754.
- Sphingosine <=> Sphingosine 1-phosphate. Sphingosine 1-phosphate + H2O <=> Sphingosine + Orthophosphate (R06521, EC 3.1.3.4). Catalysed by phospholipid phosphatase: PLPP2, PLPP1, PLPP3; sphingosine-1-phosphate phosphatase 1: SGPP1; sphingosine-1-phosphate phosphotase 2: SGPP2.
- Sphingosine <=> Psychosine. Psychosine + H2O <=> D-Galactose + Sphingosine (R13179, EC 3.2.1.46). Catalysed by galactosylceramidase: GALC (104348345).
- N-Acylsphingosine <=> Glucosylceramide. Glucosylceramide + H2O <=> D-Glucose + N-Acylsphingosine (R01498, EC 3.2.1.45). Catalysed by glucosylceramidase: 104348958, GBA1 (104350952); non-lysosomal glucosylceramidase: GBA2 (104349446).
- N-Acylsphingosine <=> Sphingomyelin. Sphingomyelin + H2O <=> N-Acylsphingosine + Choline phosphate (R02541, EC 3.1.4.12). Catalysed by sphingomyelin phosphodiesterase 2: SMPD2 (104354601); sphingomyelin phosphodiesterase 3: SMPD3 (104348240); sphingomyelin phosphodiesterase 4: SMPD4 (104340761); ectonucleotide pyrophosphatase/phosphodiesterase family member 7: ENPP7 (104342625).
- N-Acylsphingosine <=> Galactosylceramide. Galactosylceramide + H2O <=> D-Galactose + N-Acylsphingosine (R03617, EC 3.2.1.46). Catalysed by galactosylceramidase: GALC.
- Galactosylceramide <=> GM4. Galactosylceramide + N-Acetylneuraminate <=> GM4 + H2O (R04018, EC 3.2.1.18). Catalysed by sialidase-2/3/4: NEU2 (104343486), NEU4 (104347775).
- Galactosylceramide <=> Sulfatide. Sulfatide + H2O <=> Galactosylceramide + Sulfate (R04856, EC 3.1.6.8). Catalysed by arylsulfatase A: ARSA (104346102).
- N-Acylsphingosine <=> Ceramide 1-phosphate. Ceramide 1-phosphate + H2O <=> N-Acylsphingosine + Orthophosphate (R06522, EC 3.1.3.4). Catalysed by phospholipid phosphatase: PLPP2, PLPP1, PLPP3; sphingosine-1-phosphate phosphatase 1: SGPP1; sphingosine-1-phosphate phosphotase 2: SGPP2.
- N-Acylsphingosine <=> Sphingomyelin. N-Acylsphingosine + Phosphatidylcholine <=> Sphingomyelin + 1,2-Diacyl-sn-glycerol (R08969, EC 2.7.8.27). Catalysed by sphingomyelin synthase / ceramide phosphoethanolamine synthase / phosphatidylethanolamine phospholipase C: SGMS2 (104341400), SGMS1 (104349396).
- S-(Hydroxymethyl)glutathione <=> S-Formylglutathione. S-(Hydroxymethyl)glutathione + NAD+ <=> S-Formylglutathione + NADH + H+ (R06983, EC 1.1.1.284). Catalysed by S-(hydroxymethyl)glutathione dehydrogenase / alcohol dehydrogenase: ADH5.
- S-Formylglutathione <=> Formate. S-Formylglutathione + H2O <=> Formate + Glutathione (R00527, EC 3.1.2.12). Catalysed by S-formylglutathione hydrolase: ESD (104343488).
- (GlcNAc)2 (Man)5 (Asn)1 <=> (GlcNAc)3 (Man)5 (Asn)1. UDP-N-acetyl-D-glucosamine + G00012 <=> UDP + G00013 (R05983, EC 2.4.1.101). Catalysed by alpha-1,3-mannosyl-glycoprotein beta-1,2-N-acetylglucosaminyltransferase: MGAT1 (104340093).
- (GalNAc)2 (GlcA)1 (S)2 <=> DWA-2. G12336 + H2O <=> DWA-2 + N-Acetylgalactosamine 4-sulfate (R07825, EC 3.2.1.35). Catalysed by hyaluronoglucosaminidase: HYAL1, HYAL2, SPAM1, HYAL4.
